Squalene and cholesterol synthesis in Staphylococcus aureus ST228 10497
Subsystem of AGORA2 Staphylococcus aureus ST228 10497, a genome-scale metabolic model of Staphylococcus aureus ST228 10497, version 2.01. It holds 5 reactions and 6 genes.

1. Hydroxymethylglutaryl CoA synthase, EC 2.3.3.10
   Coenzyme A + proton + Hydroxymethylglutaryl-CoA <=> Acetoacetyl-CoA + Acetyl-CoA + Water  (cytosol)
   Genes: Staphylococcus_aureus_ST228_10497__.RAST.CDS.27 or Staphylococcus_aureus_ST228_10497__.RAST.CDS.2398

2. Mevalonate Kinase (ATP) Cytosol
   ATP + (R)-mevalonate => (R)-5-phosphonatomevalonate(3-) + ADP + proton  (cytosol)
   Genes: Staphylococcus_aureus_ST228_10497__.RAST.CDS.543

3. Phosphomevalonate Kinase, Cytosol
   (R)-5-phosphonatomevalonate(3-) + ATP => (R)-5-Diphosphomevalonate + ADP  (cytosol)
   Genes: Staphylococcus_aureus_ST228_10497__.RAST.CDS.545

4. Diphosphomevalonate Decarboxylase, Cytosol
   (R)-5-Diphosphomevalonate + ATP => ADP + Carbon dioxide + Isopentenyl diphosphate + hydrogenphosphate  (cytosol)
   Genes: Staphylococcus_aureus_ST228_10497__.RAST.CDS.544

5. Isopentenyl-Diphosphate D-Isomerase, EC 5.3.3.2
   Isopentenyl diphosphate <=> Dimethylallyl diphosphate  (cytosol)
   Genes: Staphylococcus_aureus_ST228_10497__.RAST.CDS.2195

Genes: Staphylococcus_aureus_ST228_10497__.RAST.CDS.544, Staphylococcus_aureus_ST228_10497__.RAST.CDS.27, Staphylococcus_aureus_ST228_10497__.RAST.CDS.2398, Staphylococcus_aureus_ST228_10497__.RAST.CDS.2195, Staphylococcus_aureus_ST228_10497__.RAST.CDS.543, Staphylococcus_aureus_ST228_10497__.RAST.CDS.545